Path2Models BMID000000141926: Carbon fixation pathways in prokaryotes
Organism: Mycobacterium sp. (strain KMS)
34 reactions and 130 genes.
The model assigns no subsystems; reactions are grouped by the KEGG pathway of their KEGG reaction, so a group may be only a fragment of its pathway. Arrows are two-way because the pipeline did not curate directions.

1. Succinate:CoA ligase (ADP-forming), EC 6.2.1.4, 6.2.1.5
   ADP + phosphate + succinyl-CoA(5-) ⇌ CoA + succinate(2-) + ATP  (intracellular)
   Genes: Mkms_4412 or Mkms_4413

2. Succinate:(acceptor) oxidoreductase, EC 1.3.5.1, 1.3.99.1
   H(+) + succinate(2-) + FAD ⇌ H(+) + FADH2 + fumarate(2-)  (intracellular)
   Genes: Mkms_0262 or Mkms_0263 or Mkms_1244 or Mkms_1245 or Mkms_1246 or Mkms_1247

3. (S)-malate hydro-lyase (fumarate-forming), EC 4.2.1.2
   H2O + fumarate(2-) ⇌ (S)-malate  (intracellular)
   Genes: Mkms_4197 or MetaCyc_GH4X_4236_MONOMER

4. succinyl-CoA:malate CoA-transferase, EC 2.8.3.-
   succinyl-CoA(5-) + (S)-malate ⇌ (S)-malyl-CoA + succinate(2-)  (intracellular)
   Genes: Mkms_4412 or Mkms_4413

5. (S)-malate:NAD+ oxidoreductase, EC 1.1.1.299, 1.1.1.37, 1.1.1.38
   H(+) + NADH(2-) + oxaloacetate ⇌ NAD(+) + (S)-malate  (intracellular)
   Genes: MetaCyc_GH4X_394_MONOMER

6. (S)-3-Hydroxybutanoyl-CoA:NAD+ oxidoreductase, EC 1.1.1.157, 1.1.1.211, 1.1.1.35
   H(+) + NADH(2-) + acetoacetyl-CoA(4-) ⇌ (S)-3-hydroxybutanoyl-CoA(4-) + NAD(+)  (intracellular)
   Genes: Mkms_4579 or Mkms_0650

7. (S)-3-Hydroxybutanoyl-CoA hydro-lyase, EC 4.2.1.-, 4.2.1.116, 4.2.1.17, 4.2.1.55
   H2O + crotonoyl-CoA(4-) ⇌ (S)-3-hydroxybutanoyl-CoA(4-)  (intracellular)
   Genes: Mkms_0628 or Mkms_0928 or Mkms_0994 or Mkms_0996 or Mkms_1818 or Mkms_1905 or Mkms_2134 or Mkms_2490 or Mkms_3696 or Mkms_4145 or Mkms_4230 or Mkms_4231 or Mkms_4395 or Mkms_4486 or Mkms_4518 or Mkms_4579 or Mkms_4695 or Mkms_4716 or Mkms_4769 or Mkms_5074 or MetaCyc_GH4X_190_MONOMER or MetaCyc_GH4X_1822_MONOMER or MetaCyc_GH4X_1823_MONOMER or MetaCyc_GH4X_1824_MONOMER or MetaCyc_GH4X_1826_MONOMER or MetaCyc_GH4X_1956_MONOMER or MetaCyc_GH4X_2726_MONOMER or MetaCyc_GH4X_2821_MONOMER or MetaCyc_GH4X_3295_MONOMER or MetaCyc_GH4X_3642_MONOMER or MetaCyc_GH4X_3870_MONOMER or MetaCyc_GH4X_3926_MONOMER or MetaCyc_GH4X_4529_MONOMER

8. 5-methyltetrahydrofolate:NAD+ oxidoreductase, EC 1.5.1.20
   H(+) + NADH(2-) + (6R)-5,10-methylenetetrahydrofolate ⇌ 5-methyltetrahydrofolate(2-) + NAD(+)  (intracellular)
   Genes: MetaCyc_GH4X_1578_MONOMER

9. isocitrate hydro-lyase (cis-aconitate-forming), EC 4.2.1.3
   H2O + cis-aconitate(3-) ⇌ isocitrate(3-)  (intracellular)
   Genes: Mkms_2494

10. Isocitrate:NADP+ oxidoreductase (decarboxylating), EC 1.1.1.42
   CO(2) + 2-oxoglutarate + NADPH ⇌ NADP(+) + isocitrate(3-)  (intracellular)
   Genes: Mkms_1226

11. 3-oxopropanoate:NADP+ oxidoreductase (CoA-malonylating), EC 1.2.1.-, 1.2.1.18, 1.2.1.75
   H(+) + malonyl-CoA(5-) + NADPH ⇌ CoA + 3-oxopropanoate + NADP(+)  (intracellular)
   Genes: Mkms_0358 or Mkms_1080

12. 3-hydroxypropionate:NADP+ oxidoreductase, EC 1.1.1.-, 1.1.1.298
   H(+) + 3-oxopropanoate + NADPH ⇌ NADP(+) + 3-hydroxypropanoate  (intracellular)

13. 5,10-methylenetetrahydrofolate:NADP+ oxidoreductase, EC 1.5.1.5
   (6R)-5,10-methylenetetrahydrofolate + NADP(+) ⇌ (6R)-5,10-methenyltetrahydrofolate + NADPH  (intracellular)
   Genes: Mkms_1221 or MetaCyc_GH4X_1229_MONOMER

14. 5,10-Methenyltetrahydrofolate 5-hydrolase (decyclizing), EC 3.5.4.9, 6.3.4.3
   H2O + (6R)-5,10-methenyltetrahydrofolate ⇌ H(+) + 10-formyltetrahydrofolate(2-)  (intracellular)
   Genes: Mkms_1221 or MetaCyc_GH4X_1229_MONOMER

15. Formate:tetrahydrofolate ligase (ADP-forming), EC 3.5.4.9, 6.3.4.3
   ATP + formate + (6S)-5,6,7,8-tetrahydrofolate ⇌ 10-formyltetrahydrofolate(2-) + ADP + phosphate  (intracellular)
   Genes: Mkms_0535 or Mkms_4405 or Mkms_4406

16. formate:NADP+ oxidoreductase, EC 1.2.1.2, 1.2.1.43
   formate + NADP(+) ⇌ CO(2) + NADPH  (intracellular)
   Genes: Mkms_2055 or Mkms_2765 or Mkms_4016 or Mkms_5307 or Mkms_5308 or Mkms_5309 or MetaCyc_GH4X_3316_MONOMER

17. 2-oxoglutarate:ferredoxin oxidoreductase (decarboxylating), EC 1.2.7.3
   2 H(+) + CO(2) + 2 reduced ferredoxin + succinyl-CoA(5-) ⇌ CoA + 2 oxidized ferredoxin + 2-oxoglutarate  (intracellular)
   Genes: Mkms_3639 or Mkms_3640 or Mkms_0644 or Mkms_1266 or Mkms_3375

18. carbon-monoxide,water:ferredoxin oxidoreductase, EC 1.2.7.4
   CO(2) + reduced ferredoxin ⇌ oxidized ferredoxin + H2O + carbon monoxide(1+)  (intracellular)
   Genes: Mkms_0500 or Mkms_0501 or Mkms_0502 or Mkms_4688 or Mkms_4690 or Mkms_4691

19. pyruvate:ferredoxin 2-oxidoreductase (CoA-acetylating), EC 1.2.7.-, 1.2.7.1
   H(+) + CO(2) + reduced ferredoxin + acetyl-CoA(4-) ⇌ CoA + oxidized ferredoxin + pyruvate  (intracellular)
   Genes: Mkms_0644 or Mkms_1108 or Mkms_1109 or Mkms_1110 or Mkms_1266 or Mkms_3424 or Mkms_3697 or Mkms_3698 or Mkms_3699 or Mkms_4954

20. Pyruvate:carbon-dioxide ligase (ADP-forming), EC 6.4.1.1
   pyruvate + ATP + bicarbonate ⇌ H(+) + oxaloacetate + ADP + phosphate  (intracellular)
   Genes: Mkms_1989 or Mkms_4393 or MetaCyc_GH4X_2002_MONOMER or MetaCyc_GH4X_4435_MONOMER

21. phosphate:oxaloacetate carboxy-lyase (adding phosphate;phosphoenolpyruvate-forming), EC 4.1.1.31
   H(+) + oxaloacetate + phosphate ⇌ CO(2) + H2O + phosphoenolpyruvate  (intracellular)
   Genes: Mkms_2454 or Mkms_0185

22. ATP:pyruvate,water phosphotransferase, EC 2.7.9.2
   H2O + pyruvate + ATP ⇌ 2 H(+) + AMP + phosphoenolpyruvate + phosphate  (intracellular)
   Genes: Mkms_3469 or Mkms_0392 or Mkms_3101 or MetaCyc_GH4X_3496_MONOMER

23. acetyl-CoA:oxaloacetate C-acetyltransferase [(pro-S)-carboxymethyl-forming, ADP-phosphorylating], EC 2.3.3.8, 4.1.3.6
   CoA + citrate + ATP ⇌ acetyl-CoA(4-) + oxaloacetate + ADP + phosphate  (intracellular)
   Genes: Mkms_4543 or Mkms_4546 or Mkms_3700 or Mkms_4060 or Mkms_5292

24. Acetate:CoA ligase (AMP-forming), EC 6.2.1.1
   diphosphate(3-) + AMP + acetyl-CoA(4-) ⇌ CoA + acetate + ATP  (intracellular)
   Genes: Mkms_4525 or Mkms_4895 or MetaCyc_GH4X_4834_MONOMER or MetaCyc_GH4X_4944_MONOMER

25. ATP:acetate phosphotransferase, EC 2.7.2.1, 2.7.2.15
   acetyl phosphate(2-) + ADP ⇌ acetate + ATP  (intracellular)
   Genes: Mkms_0550 or MetaCyc_GH4X_554_MONOMER

26. Acetyl-CoA:acetyl-CoA C-acetyltransferase, EC 2.3.1.16, 2.3.1.9
   CoA + acetoacetyl-CoA(4-) ⇌ 2 acetyl-CoA(4-)  (intracellular)
   Genes: Mkms_0251 or Mkms_1540 or Mkms_1805 or Mkms_1816 or Mkms_2836 or Mkms_3159 or Mkms_3286 or Mkms_3869 or Mkms_3938 or Mkms_4227 or Mkms_4411 or Mkms_4580 or Mkms_4724 or Mkms_4764 or Mkms_4776

27. acetyl-CoA:phosphate acetyltransferase, EC 2.3.1.8
   CoA + acetyl phosphate(2-) ⇌ acetyl-CoA(4-) + phosphate  (intracellular)
   Genes: Mkms_0549 or MetaCyc_GH4X_553_MONOMER

28. Acetyl-CoA:carbon-dioxide ligase (ADP-forming), EC 6.4.1.2
   H(+) + malonyl-CoA(5-) + ADP + phosphate ⇌ acetyl-CoA(4-) + ATP + bicarbonate  (intracellular)
   Genes: Mkms_4519 or Mkms_1306 or Mkms_3703

29. Propanoyl-CoA:carbon-dioxide ligase (ADP-forming), EC 6.4.1.3
   H(+) + (S)-methylmalonyl-CoA(5-) + ADP + phosphate ⇌ ATP + bicarbonate + propionyl-CoA(4-)  (intracellular)
   Genes: Mkms_1311

30. citrate hydro-lyase (cis-aconitate-forming), EC 4.2.1.3, 4.2.1.4
   H2O + cis-aconitate(3-) ⇌ citrate  (intracellular)
   Genes: Mkms_2494 or MetaCyc_GH4X_2511_MONOMER

31. (R)-Methylmalonyl-CoA CoA-carbonylmutase, EC 5.4.99.2
   succinyl-CoA(5-) ⇌ (R)-methylmalonyl-CoA(5-)  (intracellular)
   Genes: Mkms_3183 or Mkms_3184 or Mkms_3899 or Mkms_3900

32. Methylmalonyl-CoA epimerase, EC 5.1.99.1
   (R)-methylmalonyl-CoA(5-) ⇌ (S)-methylmalonyl-CoA(5-)  (intracellular)
   Genes: Mkms_3939

33. 3-Hydroxypropionyl-CoA hydro-lyase, EC 4.2.1.116, 4.2.1.17
   H2O + acryloyl-CoA(4-) ⇌ 3-hydroxypropanoyl-CoA(4-)  (intracellular)
   Genes: Mkms_0628 or Mkms_0928 or Mkms_0994 or Mkms_0996 or Mkms_1818 or Mkms_1905 or Mkms_2134 or Mkms_2490 or Mkms_3696 or Mkms_4145 or Mkms_4230 or Mkms_4231 or Mkms_4395 or Mkms_4486 or Mkms_4518 or Mkms_4579 or Mkms_4695 or Mkms_4716 or Mkms_4769 or Mkms_5074

34. mesaconyl-CoA C1,C4-CoA-mutase, EC 2.8.3.-
   mesaconyl-C4-CoA ⇌ mesaconyl-C1-CoA  (intracellular)
   Genes: Mkms_2023